Cardiolipin Biosynthesis CL(a-13:0/a-25:0/a-21:0/a-13:0)[rac] (PW377290)

Organism: Homo sapiens
Category: Metabolic

Summary:
Cardiolipin (CL) is an important component of the inner mitochondrial membrane where it constitutes about 20% of the total lipid composition. It is essential for the optimal function of numerous enzymes that are involved in mitochondrial energy metabolism (Wikipedia). Cardiolipin biosynthesis occurs mainly in the mitochondria, but there also exists an alternative synthesis route for CDP-diacylglycerol that takes place in the endoplasmic reticulum. This second route may supplement this pathway. All membrane-localized enzymes are coloured dark green in the image. First, dihydroxyacetone phosphate (or glycerone phosphate) from glycolysis is used by the cytosolic enzyme glycerol-3-phosphate dehydrogenase [NAD(+)] to synthesize sn-glycerol 3-phosphate. Second, the mitochondrial outer membrane enzyme glycerol-3-phosphate acyltransferase esterifies an acyl-group to the sn-1 position of sn-glycerol 3-phosphate to form 1-acyl-sn-glycerol 3-phosphate (lysophosphatidic acid or LPA). Third, the enzyme 1-acyl-sn-glycerol-3-phosphate acyltransferase converts LPA into phosphatidic acid (PA or 1,2-diacyl-sn-glycerol 3-phosphate) by esterifying an acyl-group to the sn-2 position of the glycerol backbone. PA is then transferred to the inner mitochondrial membrane to continue cardiolipin synthesis. Fourth, magnesium-dependent phosphatidate cytidylyltransferase catalyzes the conversion of PA into CDP-diacylglycerol. Fifth, CDP-diacylglycerol--glycerol-3-phosphate 3-phosphatidyltransferase synthesizes phosphatidylglycerophosphate (PGP). Sixth, phosphatidylglycerophosphatase and protein-tyrosine phosphatase dephosphorylates PGP to form phosphatidylglycerol (PG). Last, cardiolipin synthase catalyzes the synthesis of cardiolipin by transferring a phosphatidyl group from a second CDP-diacylglycerol to PG. It requires a divalent metal cation cofactor.

Reactions among these elements:
1. Dihydroxyacetone phosphate + NADH => Glycerol 3-phosphate + NAD; catalyst: Glycerol-3-phosphate dehydrogenase [NAD(+)], cytoplasmic (GPD1)
2. Anteisotridecanoyl-CoA + Glycerol 3-phosphate => Coenzyme A + LysoPA(a-13:0/0:0); catalyst: Glycerol-3-phosphate acyltransferase (GPAM)
3. LysoPA(a-13:0/0:0) + Anteisopentacosanoyl-CoA => PA(a-13:0/a-25:0) + Coenzyme A; catalyst: 1-Acyl-sn-glycerol-3-phosphate acyltransferase epsilon (AGPAT5)
4. Cytidine triphosphate + PA(a-13:0/a-25:0) => Pyrophosphate + CDP-DG(a-13:0/a-25:0); catalyst: Phosphatidate cytidylyltransferase 2 (CDS2)
5. CDP-DG(a-13:0/a-25:0) + Glycerol 3-phosphate => PGP(a-13:0/a-25:0) + Cytidine monophosphate; catalyst: CDP-diacylglycerol--glycerol-3-phosphate 3-phosphatidyltransferase, mitochondrial (PGS1)

Proteins:
Glycerol-3-phosphate dehydrogenase [NAD(+)], cytoplasmic (GPD1, P21695); 1-Acyl-sn-glycerol-3-phosphate acyltransferase epsilon (AGPAT5, Q9NUQ2); Phosphatidate cytidylyltransferase 2 (CDS2, O95674); CDP-diacylglycerol--glycerol-3-phosphate 3-phosphatidyltransferase, mitochondrial (PGS1, Q32NB8); Phosphatidylglycerophosphatase and protein-tyrosine phosphatase 1 (PTPMT1, Q8WUK0); Cardiolipin synthase (CRLS1, Q9UJA2); Glycerol-3-phosphate acyltransferase

Genes in the diagram:
GPAM

Metabolites:
Anteisopentacosanoyl-CoA; Anteisotridecanoyl-CoA; CDP-DG(a-13:0/a-25:0); CDP-DG(a-21:0/a-13:0); Coenzyme A; Cytidine monophosphate; Cytidine triphosphate; Dihydroxyacetone phosphate; Glycerol 3-phosphate; Hydrogen Ion; LysoPA(a-13:0/0:0); NAD; NADH; PA(a-13:0/a-25:0); PG(16:0/16:0); PGP(a-13:0/a-25:0); Phosphate; Pyrophosphate; Water

References:
PMID 16678169, PMID 21173190, PMID 22409430, PMID 16460752